One subsystem of Zm_model_may_16_anaerobic_GF_2026_isobutanol (nnguyen3/Zmobilis-OptKnock), a genome-scale metabolic model of Zymomonas mobilis subsp. mobilis ZM4 = ATCC 31821: 19 reactions and 24 genes.

1. HCO3 equilibration reaction, EC 4.2.1.1
   H2O + CO2 ⇌ H+ + Bicarbonate  (cytosol)
   Genes: ZMO1_ZMO1133 or ZMO1_ZMO0546

2. Cyanide sulfurtransferase, EC 2.8.1.1
   Hydrogen cyanide + Thiosulfate → Thiocyanate + H+ + Sulfite  (cytosol)
   Genes: ZMO1_ZMO0327 or ZMO1_ZMO1460

3. Superoxide dismutase, EC 1.15.1.1
   2 H+ + 2 Superoxide anion → O2 + Hydrogen peroxide  (cytosol)
   Genes: ZMO1_ZMO1060 or ZMO1_ZMO1060

4. Catalase, EC 1.11.1.21, 1.11.1.6
   2 Hydrogen peroxide → O2 + 2 H2O  (cytosol)
   Genes: ZMO1_ZMO0918

5. Choline dehydrogenase, EC 1.1.1, 1.1.1.1
   Nicotinamide adenine dinucleotide + Choline → H+ + Betaine aldehyde + Nicotinamide adenine dinucleotide - reduced  (cytosol)
   Genes: ZMO1_ZMO1596 or ZMO1_ZMO1771 or ZMO1_ZMO1285 and ZMO1_ZMO1184

6. Betaine-aldehyde dehydrogenase, EC 1.2.1.8
   Nicotinamide adenine dinucleotide + H2O + Betaine aldehyde → 2 H+ + Glycine betaine + Nicotinamide adenine dinucleotide - reduced  (cytosol)
   Genes: ZMO1_ZMO1272 or ZMO1_ZMO1754

7. Betaine-aldehyde dehydrogenase, EC 1.2.1.8
   Nicotinamide adenine dinucleotide phosphate + H2O + Betaine aldehyde → 2 H+ + Glycine betaine + Nicotinamide adenine dinucleotide phosphate - reduced  (cytosol)
   Genes: ZMO1_ZMO1272 or ZMO1_ZMO1754

8. Glutaredoxin reductase, EC 1.8.4.2
   2 Reduced glutathione + Glutaredoxin (oxidized) → Glutaredoxin (reduced) + Oxidized glutathione  (cytosol)
   Genes: ZMO1_ZMO0070 or ZMO1_ZMO0573

9. Trans-aconitate methyltransferase, EC 2.1.1.144
   S-Adenosyl-L-methionine + Trans-Aconitate → S-Adenosyl-L-homocysteine + E-3-carboxy-2-pentenedioate 6-methyl ester  (cytosol)
   Genes: ZMO1_ZMO1915

10. Apolipoprotein N-acyltransferase (phosphatidylethanolamine, periplasm)
   Applipoprotein + Phosphatidylethanolamine (dihexadecanoyl, n-C16:0) → Lipoprotein + 2-Acyl-sn-glycero-3-phosphoethanolamine (n-C16:0)  (periplasm)
   Genes: ZMO1_ZMO0271

11. Apolipoprotein N-acyltransferase (phosphatidylglycerol, periplasm)
   Applipoprotein + Phosphatidylglycerol (dihexadecanoyl, n-C16:0) → Lipoprotein + 2-Acyl-sn-glycero-3-phosphoglycerol (n-C16:0)  (periplasm)
   Genes: ZMO1_ZMO0271

12. Hydrogen peroxide reductase (thioredoxin), EC 1.11.1.15, 1.11.1.16
   Hydrogen peroxide + Reduced thioredoxin → Oxidized thioredoxin + 2 H2O  (cytosol)
   Genes: ((ZMO1_ZMO1142 and ZMO1_ZMO1732) or (ZMO1_ZMO1142 and ZMO1_ZMO1732)) and (ZMO1_ZMO1097)

13. DsbC:glutathione thiotransferase
   Protein disulfide isomerase II (oxidized) + 2 Reduced glutathione → Protein disulfide isomerase II (reduced) + Oxidized glutathione  (periplasm)
   Genes: ZMO1_ZMO0191

14. DsbG:glutathione thiotransferase
   Periplasmic disulfide isomerase/thiol-disulphide oxidase (oxidized) + 2 Reduced glutathione → Oxidized glutathione + Periplasmic disulfide isomerase/thiol-disulphide oxidase (reduced)  (periplasm)
   Genes: ZMO1_ZMO0191

15. DsbA protein reoxidation reaction (anaerobic)
   Periplasmic protein disulfide isomerase I (reduced) [periplasm] + Menaquinone 8 [cytosol] → Periplasmic protein disulfide isomerase I (oxidized) [periplasm] + Menaquinol 8 [cytosol]

16. DsbD reductase
   Fused thiol:disulfide interchange protein (oxidized) + Reduced thioredoxin → Fused thiol:disulfide interchange protein (reduced) + Oxidized thioredoxin  (cytosol)
   Genes: ZMO1_ZMO1097 and ZMO1_ZMO1705

17. NADH peroxidase, EC 1.11.1.1
   H+ + Hydrogen peroxide + Nicotinamide adenine dinucleotide - reduced → Nicotinamide adenine dinucleotide + 2 H2O  (cytosol)
   Genes: ZMO1_ZMO1655 or ZMO1_ZMO1732

18. Flavodoxin reductase (NADPH)
   2 Flavodoxin semi oxidized + Nicotinamide adenine dinucleotide phosphate - reduced → 2 Flavodoxin reduced + H+ + Nicotinamide adenine dinucleotide phosphate  (cytosol)
   Genes: ZMO1_ZMO1753 and ZMO1_ZMO1851

19. DsbA protein reoxidation reaction (aerobic)
   Periplasmic protein disulfide isomerase I (reduced) [periplasm] + Ubiquinone-10 [cytosol] → Periplasmic protein disulfide isomerase I (oxidized) [periplasm] + Ubiquinol-10 [cytosol]

Subsystem: Unassigned